Ribosome - Chlamydia trachomatis J/6276tet1
KEGG pathway ctjt03010
Organism: Chlamydia trachomatis J/6276tet1 (Prokaryotes > Bacteria > Chlamydiota > Chlamydia)
Derived from the reference map by orthology, which does not show that the pathway is active here.
Class: Genetic Information Processing > Translation

Genes:
* rpsA (CTJTET1_00510): 30S ribosomal protein S1 [K02945]
* rpsB (CTJTET1_03630): 30S ribosomal protein S2 [K02967]
* rpsC (CTJTET1_02775): 30S ribosomal protein S3 [K02982]
* rpsD (CTJTET1_03330): 30S ribosomal protein S4 [K02986]
* rpsE (CTJTET1_02725): 30S ribosomal protein S5 [K02988]
* rpsF (CTJTET1_04440): 30S ribosomal protein S6 [K02990]
* CTJTET1_02300: 30S ribosomal protein S7 [K02992]
* rpsH (CTJTET1_02740): 30S ribosomal protein S8 [K02994]
* rpsI (CTJTET1_00660): 30S ribosomal protein S9 [K02996]
* rpsJ (CTJTET1_02290): 30S ribosomal protein S10 [K02946]
* CTJTET1_02705: 30S ribosomal protein S11 [K02948]
* rpsL (CTJTET1_02305): 30S ribosomal protein S12 [K02950]
* rpsM (CTJTET1_02710): 30S ribosomal protein S13 [K02952]
* rpsN (CTJTET1_04360): 30S ribosomal protein S14 [K02954]
* rpsO (CTJTET1_04675): 30S ribosomal protein S15 [K02956]
* rpsP (CTJTET1_00140): 30S ribosomal protein S16 [K02959]
* rpsQ (CTJTET1_02760): 30S ribosomal protein S17 [K02961]
* rpsR (CTJTET1_04445): 30S ribosomal protein S18 [K02963]
* rpsS (CTJTET1_02785): 30S ribosomal protein S19 [K02965]
* rpsT (CTJTET1_03280): 30S ribosomal protein S20 [K02968]
* rpsU (CTJTET1_01780): 30S ribosomal protein S21 [K02970]
* rplA (CTJTET1_01640): 50S ribosomal protein L1 [K02863]
* rplB (CTJTET1_02790): 50S ribosomal protein L2 [K02886]
* rplC (CTJTET1_02805): 50S ribosomal protein L3 [K02906]
* rplD (CTJTET1_02800): 50S ribosomal protein L4 [K02926]
* rplE (CTJTET1_02745): 50S ribosomal protein L5 [K02931]
* rplF (CTJTET1_02735): 50S ribosomal protein L6 [K02933]
* rplL (CTJTET1_01630): 50S ribosomal protein L7/L12 [K02935]
* rplI (CTJTET1_04450): 50S ribosomal protein L9 [K02939]
* rplJ (CTJTET1_01635): 50S ribosomal protein L10 [K02864]
* rplK (CTJTET1_01645): 50S ribosomal protein L11 [K02867]
* rplM (CTJTET1_00655): 50S ribosomal protein L13 [K02871]
* rplN (CTJTET1_02755): 50S ribosomal protein L14 [K02874]
* rplO (CTJTET1_02720): 50S ribosomal protein L15 [K02876]
* rplP (CTJTET1_02770): 50S ribosomal protein L16 [K02878]
* rplQ (CTJTET1_02695): 50S ribosomal protein L17 [K02879]
* rplR (CTJTET1_02730): 50S ribosomal protein L18 [K02881]
* rplS (CTJTET1_00150): 50S ribosomal protein L19 [K02884]
* rplT (CTJTET1_04635): 50S ribosomal protein L20 [K02887]
* rplU (CTJTET1_02195): 50S ribosomal protein L21 [K02888]
* rplV (CTJTET1_02780): 50S ribosomal protein L22 [K02890]
* rplW (CTJTET1_02795): 50S ribosomal protein L23 [K02892]
* rplX (CTJTET1_02750): 50S ribosomal protein L24 [K02895]
* CTJTET1_04430: 50S ribosomal protein L25/general stress protein Ctc [K02897]
* rpmA (CTJTET1_02190): 50S ribosomal protein L27 [K02899]
* rpmB (CTJTET1_00450): 50S ribosomal protein L28 [K02902]
* CTJTET1_02765: 50S ribosomal protein L29 [K02904]
* rpmE2 (CTJTET1_00120): 50S ribosomal protein L31 type B [K02909]
* rpmF (CTJTET1_04490): 50S ribosomal protein L32 [K02911]
* rpmG (CTJTET1_00785): 50S ribosomal protein L33 [K02913]
* rpmI (CTJTET1_04630): 50S ribosomal protein L35 [K02916]
* rpmJ (CTJTET1_04355): 50S ribosomal protein L36 [K02919]
* CTJTET1_r04944: 16S ribosomal RNA [K01977]
* CTJTET1_r04942: 16S ribosomal RNA [K01977]
* CTJTET1_r04946: 16S ribosomal RNA [K01977]
* CTJTET1_r04948: 23S ribosomal RNA [K01980]
* CTJTET1_r04952: 23S ribosomal RNA [K01980]
* CTJTET1_r04950: 23S ribosomal RNA [K01980]
* CTJTET1_r04936: 5S ribosomal RNA [K01985]
* CTJTET1_r04940: 5S ribosomal RNA [K01985]
* CTJTET1_r04938: 5S ribosomal RNA [K01985]
